output_pathwaytools_CFT073 (PaulineGHG/aucomana): benzimidazolyl adenosylcobamide biosynthesis from adenosylcobinamide-GDP
Organism: an organism or community that the file does not name
3 reactions and 3 genes.

1. Nicotinate-nucleotide--dimethylbenzimidazole phosphoribosyltransferase
   β-nicotinate D-ribonucleotide + benzimidazole => benzimidazole ribotide phosphate + nicotinate + H+  (cytosol)
   Genes: c2477

2. Cobalamin [5'-phosphate] synthase
   adenosylcobinamide-GDP + benzimidazole ribotide phosphate => Coα-[α-(benzimidazolyl)]-Coβ-adenosylcobamide 5'-phosphate + GMP + H+  (cytosol)
   Genes: c2478

3. Alpha-ribazole-5'-phosphate phosphatase
   Coα-[α-(benzimidazolyl)]-Coβ-adenosylcobamide 5'-phosphate + H2O => Coα-[α-(benzimidazolyl)]-Coβ-adenosylcobamide + phosphate  (cytosol)
   Genes: c0729

Genes: c2477, c2478, c0729